# Peroxisome - Bifidobacterium animalis subsp. lactis Bl12
KEGG pathway bani04146
Organism: Bifidobacterium animalis subsp. lactis Bl12 (Prokaryotes > Bacteria > Actinomycetota > Bifidobacterium)
Derived from the reference map by orthology, which does not show that the pathway is active here.
Class: Cellular Processes > Transport and catabolism

[Genes]
- BL12_03395: AMP-dependent synthetase/ligase [K01897; EC 6.2.1.3]
- BL12_03855: AMP-dependent synthetase/ligase [K01897; EC 6.2.1.3]
- BL12_04515: AMP-dependent synthetase/ligase [K01897; EC 6.2.1.3]
- BL12_07045: AMP-dependent synthetase/ligase [K01897; EC 6.2.1.3]
- nudC (BL12_06845): NAD(+) diphosphatase [K03426; EC 3.6.1.22]
- BL12_03840: NADP-dependent isocitrate dehydrogenase [K00031; EC 1.1.1.42]
